Lipoic acid metabolism in Desulfosporosinus acidiphilus (strain DSM 22704 / JCM 16185 / SJ4)
Subsystem of Path2Models BMID000000142684, a genome-scale metabolic model of Desulfosporosinus acidiphilus (strain DSM 22704 / JCM 16185 / SJ4). It holds 2 reactions and 1 gene.
The model assigns no subsystems; reactions are grouped by the KEGG pathway of their KEGG reaction, so a group may be only a fragment of its pathway. Arrows are two-way because the pipeline did not curate directions.

reaction | equation | compartment | EC | gene rule | PMID
MNXR60509_i: R07771 | AMP + a [lipoyl-carrier protein] N6-lipoyl-L-lysine <=> lipoyl-AMP(1-) + apoprotein | intracellular | 2.7.7.63 | Desaci_3728 | -
MNXR8719_i: ATP:lipoate adenylyltransferase | H(+) + lipoate + ATP <=> diphosphate(3-) + lipoyl-AMP(1-) | intracellular | 2.7.7.63 | Desaci_3728 | -